Cysteine and methionine metabolism - Corynebacterium glutamicum AR1
KEGG pathway cgq00270
Organism: Corynebacterium glutamicum AR1 (Prokaryotes > Bacteria > Actinomycetota > Corynebacterium)
Projected from a reference pathway through KEGG orthologs, so not all of it need apply to this organism.
Only part of this genome's gene assignments is listed here.
Class: Metabolism > Amino acid metabolism

[Methionine biosynthesis, aspartate => homoserine => methionine (module M00017, complete in this genome)]
Step 1: L-Aspartate => 4-Phospho-L-aspartate. ATP + L-Aspartate <=> ADP + 4-Phospho-L-aspartate (R00480, EC 2.7.2.4). Catalysed by aspartate kinase: CGLAR1_01555.
Step 2: 4-Phospho-L-aspartate => L-Aspartate 4-semialdehyde. L-Aspartate 4-semialdehyde + Orthophosphate + NADP+ <=> 4-Phospho-L-aspartate + NADPH + H+ (R02291, EC 1.2.1.11). Catalysed by aspartate-semialdehyde dehydrogenase: CGLAR1_01560.
Step 3: L-Aspartate 4-semialdehyde <=> L-Homoserine. L-Homoserine + NAD+ <=> L-Aspartate 4-semialdehyde + NADH + H+ (R01773, EC 1.1.1.3). Catalysed by homoserine dehydrogenase: CGLAR1_06290. Alternatively: L-Homoserine + NADP+ <=> L-Aspartate 4-semialdehyde + NADPH + H+ (R01775, EC 1.1.1.3). Catalysed by homoserine dehydrogenase: CGLAR1_06290.
Step 4: L-Homoserine <=> O-Succinyl-L-homoserine. Succinyl-CoA + L-Homoserine <=> CoA + O-Succinyl-L-homoserine (R01777, EC 2.3.1.46). Catalysed by homoserine O-acetyltransferase/O-succinyltransferase: CGLAR1_03715.
Step 5: O-Succinyl-L-homoserine => L-Cystathionine. O-Succinyl-L-homoserine + L-Cysteine <=> L-Cystathionine + Succinate (R03260, EC 2.5.1.48). Catalysed by cystathionine gamma-synthase: CGLAR1_11570, CGLAR1_13360.
Step 6: From the product of step 3: L-Homoserine => O-Phospho-L-homoserine. ATP + L-Homoserine <=> ADP + O-Phospho-L-homoserine (R01771, EC 2.7.1.39). Catalysed by homoserine kinase: CGLAR1_06295.
Step 7: O-Phospho-L-homoserine => L-Cystathionine. Reaction R13363.
Step 8: L-Cystathionine => L-Homocysteine. L-Cystathionine + H2O <=> L-Homocysteine + Ammonia + Pyruvate (R01286, EC 4.4.1.13). Catalysed by cysteine-S-conjugate beta-lyase: CGLAR1_10895.
Step 9: L-Homocysteine => L-Methionine. 5-Methyltetrahydrofolate + L-Homocysteine <=> Tetrahydrofolate + L-Methionine (R00946, EC 2.1.1.13). Catalysed by 5-methyltetrahydrofolate--homocysteine methyltransferase: CGLAR1_07940. Alternatively: 5-Methyltetrahydropteroyltri-L-glutamate + L-Homocysteine <=> Tetrahydropteroyltri-L-glutamate + L-Methionine (R04405, EC 2.1.1.14). Catalysed by 5-methyltetrahydropteroyltriglutamate--homocysteine methyltransferase: CGLAR1_06060, CGLAR1_09970.

[Cysteine biosynthesis, serine => cysteine (module M00021, complete in this genome)]
Step 1: L-Serine <=> O-Acetyl-L-serine. L-Serine + Acetyl-CoA <=> O-Acetyl-L-serine + CoA (R00586, EC 2.3.1.30). Catalysed by serine O-acetyltransferase: CGLAR1_02190, CGLAR1_12165.
Step 2: O-Acetyl-L-serine + Hydrogen sulfide => L-Cysteine. O-Acetyl-L-serine + Hydrogen sulfide <=> L-Cysteine + Acetate (R00897, EC 2.5.1.47). Catalysed by cysteine synthase: CGLAR1_12160.

[Methionine degradation (module M00035, partly present)]
Step 1: L-Methionine => S-Adenosyl-L-methionine. Orthophosphate + Diphosphate + S-Adenosyl-L-methionine <=> ATP + L-Methionine + H2O (R00177, EC 2.5.1.6). Catalysed by S-adenosylmethionine synthetase: CGLAR1_08385.
Step 2: S-Adenosyl-L-methionine => S-Adenosyl-L-homocysteine. Reaction R04858.
Step 3: S-Adenosyl-L-homocysteine => L-Homocysteine. S-Adenosyl-L-homocysteine + H2O <=> Adenosine + L-Homocysteine (R00192, EC 3.13.2.1). Catalysed by adenosylhomocysteinase: CGLAR1_04190.
Step 4: L-Serine + L-Homocysteine => L-Cystathionine. Reaction R01290.

[Further reactions]
* S-Adenosylmethioninamine => 5'-Methylthioadenosine. S-Adenosylmethioninamine + Putrescine <=> 5'-Methylthioadenosine + Spermidine (R01920, EC 2.5.1.16). Catalysed by spermidine synthase: CGLAR1_12965.
* 5'-Methylthioadenosine => 5-Methylthio-D-ribose. 5'-Methylthioadenosine + H2O <=> Adenine + 5-Methylthio-D-ribose (R01401, EC 3.2.2.9). Catalysed by adenosylhomocysteine nucleosidase: CGLAR1_13435.
* 5'-Methylthioadenosine => S-Methyl-5-thio-D-ribose 1-phosphate. 5'-Methylthioadenosine + Orthophosphate <=> Adenine + S-Methyl-5-thio-D-ribose 1-phosphate (R01402, EC 2.4.2.28). Catalysed by purine-nucleoside/S-methyl-5'-thioadenosine phosphorylase / adenosine deaminase: CGLAR1_10070.
* S-Adenosyl-L-homocysteine => S-Ribosyl-L-homocysteine. S-Adenosyl-L-homocysteine + H2O <=> S-Ribosyl-L-homocysteine + Adenine (R00194, EC 3.2.2.9). Catalysed by adenosylhomocysteine nucleosidase: CGLAR1_13435.
* Methanethiol => L-Methionine. O-Acetyl-L-homoserine + Methanethiol <=> L-Methionine + Acetate (R00651, EC 2.5.1.49). Catalysed by O-acetylhomoserine (thiol)-lyase: CGLAR1_03720.
* L-Homoserine => O-Acetyl-L-homoserine. Acetyl-CoA + L-Homoserine <=> CoA + O-Acetyl-L-homoserine (R01776, EC 2.3.1.31). Catalysed by homoserine O-acetyltransferase/O-succinyltransferase: CGLAR1_03715.
* O-Acetyl-L-homoserine => L-Homocysteine. O-Acetyl-L-homoserine + Hydrogen sulfide <=> L-Homocysteine + Acetate (R01287, EC 2.5.1.49). Catalysed by O-acetylhomoserine (thiol)-lyase: CGLAR1_03720.
* O-Acetyl-L-homoserine => L-Homocysteine. O-Acetyl-L-homoserine + Thiosulfate + Thioredoxin + H+ <=> L-Homocysteine + Sulfite + Thioredoxin disulfide + Acetate (R02026). Catalysed by cystathionine gamma-synthase: CGLAR1_11570, CGLAR1_13360; O-acetylhomoserine (thiol)-lyase: CGLAR1_03720.
* O-Acetyl-L-homoserine => L-Cystathionine. O-Acetyl-L-homoserine + L-Cysteine <=> L-Cystathionine + Acetate (R03217, EC 2.5.1.48). Catalysed by cystathionine gamma-synthase: CGLAR1_11570, CGLAR1_13360.
* O-Succinyl-L-homoserine => 2-Oxobutanoate. O-Succinyl-L-homoserine + H2O <=> 2-Oxobutanoate + Succinate + Ammonia (R00999, EC 2.5.1.48). Catalysed by cystathionine gamma-synthase: CGLAR1_11570, CGLAR1_13360.
* 2-Oxobutanoate <=> (S)-2-Aminobutanoate. (S)-2-Aminobutanoate + 2-Oxoglutarate <=> 2-Oxobutanoate + L-Glutamate (R10991, EC 2.6.1.42). Catalysed by branched-chain amino acid aminotransferase: CGLAR1_10325.
* O-Succinyl-L-homoserine => L-Homocysteine. O-Succinyl-L-homoserine + Hydrogen sulfide <=> L-Homocysteine + Succinate (R01288, EC 2.5.1.48). Catalysed by cystathionine gamma-synthase: CGLAR1_11570, CGLAR1_13360.
* L-Cysteine <=> Pyruvate. L-Cysteine + H2O <=> Hydrogen sulfide + Pyruvate + Ammonia (R00782, EC 4.4.1.13). Catalysed by cysteine-S-conjugate beta-lyase: CGLAR1_10895.
* Mercaptopyruvate => 3-Mercaptolactate. 3-Mercaptolactate + NAD+ <=> Mercaptopyruvate + NADH + H+ (R03104, EC 1.1.1.27). Catalysed by L-lactate dehydrogenase: ldh (CGLAR1_14000).
* Mercaptopyruvate => Pyruvate. Mercaptopyruvate + Thioredoxin <=> Hydrogen sulfide + Pyruvate + Thioredoxin disulfide (R03105, EC 2.8.1.2). Catalysed by thiosulfate/3-mercaptopyruvate sulfurtransferase: CGLAR1_03955, CGLAR1_07520, CGLAR1_13310.
* L-Cystine => Thiocysteine. L-Cystine + H2O <=> Pyruvate + Ammonia + Thiocysteine (R02408, EC 4.4.1.13). Catalysed by cysteine-S-conjugate beta-lyase: CGLAR1_10895.
* L-Serine => Dehydroalanine. L-Serine <=> Dehydroalanine + H2O (R00590, EC 4.3.1.17). Catalysed by L-serine dehydratase: CGLAR1_08590.
* O-Phospho-L-serine <=> 3-Phosphonooxypyruvate. O-Phospho-L-serine + 2-Oxoglutarate <=> 3-Phosphonooxypyruvate + L-Glutamate (R04173, EC 2.6.1.52). Catalysed by phosphoserine aminotransferase: CGLAR1_04555.
* 3-Phosphonooxypyruvate <=> 3-Phospho-D-glycerate. 3-Phospho-D-glycerate + NAD+ <=> 3-Phosphonooxypyruvate + NADH + H+ (R01513, EC 1.1.1.95). Catalysed by D-3-phosphoglycerate dehydrogenase / 2-oxoglutarate reductase: CGLAR1_06765.
* O-Phospho-L-serine => L-Cysteine. O-Phospho-L-serine + Hydrogen sulfide <=> L-Cysteine + Orthophosphate (R07274, EC 2.5.1.47). Catalysed by cysteine synthase: CGLAR1_12160.
* (2R)-3-Sulfolactate <=> 3-Sulfopyruvate. (2R)-3-Sulfolactate + NAD+ <=> 3-Sulfopyruvate + NADH + H+ (R07136, EC 1.1.1.37). Catalysed by malate dehydrogenase: CGLAR1_11245.

[Modules complete in this genome]
* Cysteine biosynthesis, serine => cysteine (M00021)
* Methionine biosynthesis, aspartate => homoserine => methionine (M00017)
